One subsystem of 33038.0 (lanl/friendlyNets), a genome-scale metabolic model of Mediterraneibacter gnavus: 3 reactions.
The model file names no subsystems; reactions are grouped by the subsystem or pathway that their identifiers have in BiGG, VMH, KEGG or MetaCyc, so a group may be only a fragment of its pathway.

1. RXN-8629, EC 1.8.1.4
   DIHYDROLIPOYL-GCVH + NAD => PROTEIN-LIPOYLLYSINE + NADH + H+  (cytosol)

2. glycine:H-protein-lipoyllysine oxidoreductase (decarboxylating, acceptor-amino-methylating), EC 1.4.4.2
   Glycine + H+ + PROTEIN-LIPOYLLYSINE => CO2 + AMINOMETHYLDIHYDROLIPOYL-GCVH  (cytosol)

3. [protein]-8-S-aminomethyldihydrolipoyllysine:tetrahydrofolate aminomethyltransferase (ammonia-forming), EC 2.1.2.10
   AMINOMETHYLDIHYDROLIPOYL-GCVH + Tetrahydrofolate => NH3 + 5-10-Methylenetetrahydrofolate + DIHYDROLIPOYL-GCVH  (cytosol)

Subsystem: glycine biosynthesis II